160422_test (tlawrence3/Tasmanian-Devil): Glutamate metabolism
Organism: Saccharomyces cerevisiae S288C
8 reactions and 8 genes.
The model file names no subsystems; reactions are grouped by the subsystem or pathway that their identifiers have in BiGG, VMH, KEGG or MetaCyc, so a group may be only a fragment of its pathway.

reaction | equation | compartment | EC | gene rule | PMID
R_P5CDm: 1 pyrroline 5 carboxylate dehydrogenase  mitochondrial | 1 Pyrroline 5 carboxylate + 2 H2O + Nicotinamide adenine dinucleotide → L_Glutamate + H + Nicotinamide adenine dinucleotide reduced | mitochondrion | 1.2.1.88, 1.5.1.12 | - | -
R_UDPACGLP: UDP N acetylglucosamine diphosphorylase | N Acetyl D glucosamine 1 phosphate + H + UTP ⇌ Diphosphate + UDP N acetyl D galactosamine | cytosol | 2.7.7.23 | QRI1 | -
R_CHTNS: Chitin synthase | UDP N acetyl D galactosamine → Chitin monomer + H + UDP | cytosol | - | CHS1 or CHS2 or CHS3 | -
R_GLNS: Glutamine synthetase | ATP + L_Glutamate + Ammonium → ADP + L_Glutamine + H + Phosphate | cytosol | 6.3.1.2 | GLN1 | -
R_GLUN: Glutaminase | L_Glutamine + H2O → L_Glutamate + Ammonium | cytosol | 1.4.1.13, 1.4.7.1, 3.5.1.2 | - | -
R_GLUDC: Glutamate Decarboxylase | L_Glutamate + H → 4_Aminobutanoate + CO2 | cytosol | 4.1.1.15 | GAD1 | -
R_GLUDxi: Glutamate dehydrogenase  NAD | L_Glutamate + H2O + Nicotinamide adenine dinucleotide → 2_Oxoglutarate + H + Nicotinamide adenine dinucleotide reduced + Ammonium | cytosol | 1.4.1.2, 1.4.1.3, 1.4.1.4 | GDH2 | -
R_GLUSx: Glutamate synthase  NADH2 | 2_Oxoglutarate + L_Glutamine + H + Nicotinamide adenine dinucleotide reduced → 2 L_Glutamate + Nicotinamide adenine dinucleotide | cytosol | 1.4.1.14 | GLT1 | -

Genes: CHS1, CHS2, CHS3, GLN1, GAD1, GDH2, GLT1, QRI1